One subsystem of GCA_006742065.1 (dienerlab/2026_strain_course), a genome-scale metabolic model of an organism or community that the file does not name: 6 reactions and 1 gene.

reaction | equation | compartment | EC | gene rule | PMID
alanine racemase | L-Alanine <-> D-Alanine | cytosol | 5.1.1.10, 5.1.1.1 | AP019716_1_816 | -
glutamine racemase | L-Glutamine <-> D-Glutamine | cytosol | 5.1.1.10, 5.1.1.1 | AP019716_1_816 | -
serine racemase | L-Serine <-> D-Serine | cytosol | 5.1.1.10, 5.1.1.1 | AP019716_1_816 | -
ornithine racemase | Ornithine <-> D-Ornithine | cytosol | 5.1.1.10, 5.1.1.1 | AP019716_1_816 | -
2-Amino-3-mercaptopropionic acid racemase | L-Cysteine <-> D-Cysteine | cytosol | 5.1.1.10, 5.1.1.1 | AP019716_1_816 | -
amino-acid racemase | L-Amino acid <-> D-Amino acid | cytosol | 5.1.1.10, 5.1.1.1 | AP019716_1_816 | -

Subsystem: ansatrienin biosynthesis